SRR9222405.asm1 (Gibbons-Lab/2021_microbiome_course_data): Galactose metabolism
Organism: an organism or community that the file does not name
6 reactions and 5 genes.
The model file names no subsystems; reactions are grouped by the subsystem or pathway that their identifiers have in BiGG, VMH, KEGG or MetaCyc, so a group may be only a fragment of its pathway.

1. Galactose-6-phosphate isomerase (GAL6PI)
   D-Galactose 6-phosphate <=> D-Tagatose 6-phosphate  (cytosol)

2. CT6PT
   CTP + D-Tagatose 6-phosphate => CDP + H+ + D-Tagatose 1,6-biphosphate  (cytosol)
   Genes: k141_324_93

3. IT6PT
   ITP + D-Tagatose 6-phosphate => H+ + IDP + D-Tagatose 1,6-biphosphate  (cytosol)
   Genes: k141_279_6

4. UT6PT
   D-Tagatose 6-phosphate + UTP => H+ + D-Tagatose 1,6-biphosphate + UDP  (cytosol)
   Genes: k141_324_93

5. Aldose 1-epimerase (galactose) (GALM2), EC 5.1.3.3
   Beta D-Galactose => D-Galactose  (cytosol)
   Genes: k141_22_3 or k141_468_27

6. Raffinose galactohydrolase (RAFGH), EC 3.2.1.22
   H2O + Raffinose => D-Galactose + Sucrose  (cytosol)
   Genes: k141_64_7

Genes: k141_324_93, k141_22_3, k141_468_27, k141_279_6, k141_64_7